AGORA2 Staphylococcus aureus subsp aureus IS 189: Methionine and cysteine metabolism
Organism: Staphylococcus aureus subsp aureus IS 189
18 reactions and 22 genes.

- S-Adenosyl-L-homocysteine + Water <=> Adenine + S-Ribosyl-L-homocysteine in the cytosol. S-adenosylhomocysteine nucleosidase reversible (EC 3.2.2.9), encoded by IS189_1250 and IS189_1250. MetaNetX MNXR579.
- S-Ribosyl-L-homocysteine => 4,5-dihydroxy-2,3-pentanedione + L-homocysteine in the cytosol. S-ribosylhomocysteine cleavage enzyme (EC 4.4.1.21), encoded by IS189_2005. MetaNetX MNXR4623.
- L-homocysteine + L-serine => L-cystathionine + Water in the cytosol. Cystathionine Beta-Synthase (EC 4.2.1.22), encoded by 904787.3.212_5.peg or 904787.3.665_8.peg. Rhea 10115; KEGG R01290; MetaNetX MNXR97019.
- L-cystathionine + Water => 2-Oxobutanoate + L-cysteine + Ammonium in the cytosol. Cystathionine G-Lyase (EC 4.4.1.1), encoded by IS189_2818. Rhea 14008; KEGG R01001; MetaNetX MNXR97012.
- Water + O-Succinyl-L-homoserine <=> 2-Oxobutanoate + proton + Ammonium + Succinate in the cytosol. O-succinylhomoserine lyase (elimination), reversible (EC 4.2.99.9), encoded by IS189_0443. MetaNetX MNXR84197.
- L-cysteine + O-Succinyl-L-homoserine <=> L-cystathionine + proton + Succinate in the cytosol. O-succinylhomoserine lyase reversible (EC 4.2.99.9), encoded by IS189_0443. MetaNetX MNXR15065.
- L-cystathionine + Water => L-homocysteine + Ammonium + Pyruvate in the cytosol. cystathionine b-lyase (EC 4.4.1.8), encoded by 904787.3.2325_18.peg. MetaNetX MNXR93712.
- 5-Methyltetrahydrofolate + L-homocysteine <=> proton + L-methionine + 5,6,7,8-Tetrahydrofolate in the cytosol. 5-MethyltetrahydrofolateL-homocysteine S-methyltransferase (EC 2.1.1.13), no gene assigned. MetaNetX MNXR3495.
- ATP + Water + L-methionine => S-Adenosyl-L-methionine + hydrogenphosphate + Diphosphate in the cytosol. Methionine Adenosyltransferase (EC 2.5.1.6), encoded by IS189_0281. Rhea 21083; KEGG R00177; MetaNetX MNXR101407.
- L-Methionine Sulfoxide + Reduced thioredoxin <=> Water + L-methionine + Oxidized thioredoxin in the cytosol. L-methionine-S-oxide reductase, reversible (EC 1.8.4.13, 1.8.4.14), encoded by IS189_2068 or IS189_1070. MetaNetX MNXR83306.
- O-Acetyl-L-serine + Reduced thioredoxin + thiosulfate(2-) <=> Acetate + L-cysteine + proton + Sulfite + Oxidized thioredoxin in the cytosol. cysteine synthase (Thiosulfate) (EC 2.5.1.47), encoded by IS189_0597 or IS189_2996. MetaNetX MNXR82091.
- L-cysteine + Water => Hydrogen sulfide + Ammonium + Pyruvate in the cytosol. Cysteine Desulfhydrase (EC 4.4.1.1), encoded by IS189_2818 or IS189_0444. MetaNetX MNXR82085.
- O-Acetyl-L-serine + Hydrogen sulfide => Acetate + L-cysteine + proton in the cytosol. cysteine synthase (EC 2.5.1.47), encoded by 904787.3.212_5.peg or 904787.3.665_8.peg. MetaNetX MNXR30965.
- O-Acetyl-L-homoserine + L-cysteine => Acetate + L-cystathionine + proton in the cytosol. O-Acetyl-L-homoserine succinate-lyase (adding cysteine) (EC 2.5.1.48), encoded by 904787.3.2324.peg. MetaNetX MNXR79604.
- 5 Methyltetrahydropteroyltri L glutamate + L-homocysteine => L-methionine + Tetrahydropteroyltri L glutamate in the cytosol. 5 methyltetrahydropteroyltriglutamate homocysteine S methyltransferase (EC 2.1.1.14), encoded by 904787.3.2328_18.peg or 904787.3.2329_18.peg. MetaNetX MNXR7613.
- Acetyl-CoA + L-homoserine <=> O-Acetyl-L-homoserine + Coenzyme A in the cytosol. homoserine O-trans-acetylase (EC 2.3.1.31), encoded by 904787.3.508.peg. MetaNetX MNXR3046.
- Acetyl-CoA + L-serine => O-Acetyl-L-serine + Coenzyme A in the cytosol. Serine acetyltransferase (EC 2.3.1.30), encoded by 904787.3.1979_1.peg or 904787.3.1980_1.peg or 904787.3.717_3.peg. MetaNetX MNXR4808.
- L-serine => Ammonium + Pyruvate in the cytosol. L-Serine Ammonia-Lyase Ec:4.3.1.17, encoded by IS189_1462 and IS189_1461. MetaNetX MNXR84190.